One subsystem of output_orthofinder_from_UTI89 (PaulineGHG/aucomana), a genome-scale metabolic model of an organism or community that the file does not name: 6 reactions and 6 genes.

1. hypothetical protein
   H+ + ATP + α-D-glucopyranose 1-phosphate → ADP-α-D-glucose + diphosphate  (cytosol)
   Genes: (LF82_0838) or (LF82_2923)

2. glycogen synthase
   ADP-α-D-glucose + a (1→4)-α-D-glucan ⇌ ADP + a (1→4)-α-D-glucan  (cytosol)
   Genes: LF82_0836

3. 1,4-alpha-glucan branching enzyme
   a (1→4)-α-D-glucan → a (1,6)-α-D-glucosyl-(1,4)-α-glucan  (cytosol)
   Genes: LF82_0837

4. phosphoglucomutase
   α-D-glucopyranose 1-phosphate ⇌ D-glucopyranose 6-phosphate  (cytosol)
   Genes: LF82_1632

5. glucose-6-phosphate isomerase
   D-glucopyranose 6-phosphate ⇌ β-D-fructofuranose 6-phosphate  (cytosol)
   Genes: LF82_1629

6. 1,4-alpha-glucan branching enzyme
   α-amylose → amylopectin  (cytosol)
   Genes: LF82_0837

Genes: LF82_0838, LF82_2923, LF82_0836, LF82_1629, LF82_1632, LF82_0837

Subsystem: starch biosynthesis